One subsystem of AGORA2 Parascardovia denticolens DSM 10105 JCM 12538, a genome-scale metabolic model of Parascardovia denticolens DSM 10105 JCM 12538, version 2.01: 7 reactions and 1 gene.
Reactions are grouped by the subsystem they have in other AGORA2 strains.

reaction | equation | compartment | EC | gene rule | PMID
acetyl-CoA C-acyltransferase (butanoyl-CoA) (r) | Acetyl-CoA + Butanoyl-CoA <=> 3-Oxohexanoyl-CoA + CoA | cytoplasm | 2.3.1.16 | PSDT_RS05885 or PSDT_RS05885 | -
acetyl-CoA C-acyltransferase (hexanoyl-CoA) (r) | Acetyl-CoA + Hexanoyl-CoA (n-C6:0CoA) <=> 3-Oxooctanoyl-CoA + CoA | cytoplasm | 2.3.1.16 | PSDT_RS05885 | -
acetyl-CoA C-acyltransferase (octanoyl-CoA) (r) | Acetyl-CoA + Octanoyl-CoA (n-C8:0CoA) <=> 3-Oxodecanoyl-CoA + CoA | cytoplasm | 2.3.1.16 | PSDT_RS05885 | -
acetyl-CoA C-acyltransferase (decanoyl-CoA) (r) | Acetyl-CoA + Decanoyl-CoA (n-C10:0CoA) <=> 3-Oxododecanoyl-CoA + CoA | cytoplasm | 2.3.1.16 | PSDT_RS05885 | -
acetyl-CoA C-acyltransferase (dodecanoyl-CoA) (r) | Acetyl-CoA + Dodecanoyl-CoA (n-C12:0CoA) <=> 3-Oxotetradecanoyl-CoA + CoA | cytoplasm | 2.3.1.16 | PSDT_RS05885 | -
acetyl-CoA C-acyltransferase (tetradecanoyl-CoA) (r) | Acetyl-CoA + Tetradecanoyl-CoA (n-C14:0CoA) <=> 3-oxopalmitoyl-CoA(4-) + CoA | cytoplasm | 2.3.1.16 | PSDT_RS05885 | -
fatty-acyl-ACP hydrolase, reversed | acyl carrier protein + H+ + octadecanoate (n-C18:0) => H2O + Octadecanoyl-ACP (n-C18:0ACP) | cytoplasm | 3.1.4.14 | - | -

Subsystem: Fatty acid oxidation